# Cardiolipin Biosynthesis CL(a-13:0/a-17:0/i-21:0/i-14:0)[rac] (SMP0366534)

Organism: Homo sapiens
Category: Metabolite Pathway / Metabolic

## Summary
Cardiolipin (CL) is an important component of the inner mitochondrial membrane where it constitutes about 20% of the total lipid composition. It is essential for the optimal function of numerous enzymes that are involved in mitochondrial energy metabolism (Wikipedia). Cardiolipin biosynthesis occurs mainly in the mitochondria, but there also exists an alternative synthesis route for CDP-diacylglycerol that takes place in the endoplasmic reticulum. This second route may supplement this pathway. All membrane-localized enzymes are coloured dark green in the image. First, dihydroxyacetone phosphate (or glycerone phosphate) from glycolysis is used by the cytosolic enzyme glycerol-3-phosphate dehydrogenase [NAD(+)] to synthesize sn-glycerol 3-phosphate. Second, the mitochondrial outer membrane enzyme glycerol-3-phosphate acyltransferase esterifies an acyl-group to the sn-1 position of sn-glycerol 3-phosphate to form 1-acyl-sn-glycerol 3-phosphate (lysophosphatidic acid or LPA). Third, the enzyme 1-acyl-sn-glycerol-3-phosphate acyltransferase converts LPA into phosphatidic acid (PA or 1,2-diacyl-sn-glycerol 3-phosphate) by esterifying an acyl-group to the sn-2 position of the glycerol backbone. PA is then transferred to the inner mitochondrial membrane to continue cardiolipin synthesis. Fourth, magnesium-dependent phosphatidate cytidylyltransferase catalyzes the conversion of PA into CDP-diacylglycerol. Fifth, CDP-diacylglycerol--glycerol-3-phosphate 3-phosphatidyltransferase synthesizes phosphatidylglycerophosphate (PGP). Sixth, phosphatidylglycerophosphatase and protein-tyrosine phosphatase dephosphorylates PGP to form phosphatidylglycerol (PG). Last, cardiolipin synthase catalyzes the synthesis of cardiolipin by transferring a phosphatidyl group from a second CDP-diacylglycerol to PG. It requires a divalent metal cation cofactor.

## Reactions among these elements
1. Dihydroxyacetone phosphate + NADH => Glycerol 3-phosphate + NAD; catalyst: Glycerol-3-phosphate dehydrogenase [NAD(+)], cytoplasmic (GPD1)
2. Anteisotridecanoyl-CoA + Glycerol 3-phosphate => Coenzyme A + LysoPA(a-13:0/0:0); catalyst: Glycerol-3-phosphate acyltransferase (GPAM)
3. LysoPA(a-13:0/0:0) + Anteisoheptadecanoyl-CoA => PA(a-13:0/a-17:0) + Coenzyme A; catalyst: 1-Acyl-sn-glycerol-3-phosphate acyltransferase epsilon (AGPAT5)
4. Cytidine triphosphate + PA(a-13:0/a-17:0) => Pyrophosphate + CDP-DG(a-13:0/a-17:0); catalyst: Phosphatidate cytidylyltransferase 2 (CDS2)
5. CDP-DG(a-13:0/a-17:0) + Glycerol 3-phosphate => PGP(a-13:0/a-17:0) + Cytidine monophosphate; catalyst: CDP-diacylglycerol--glycerol-3-phosphate 3-phosphatidyltransferase, mitochondrial (PGS1)

## Proteins
Glycerol-3-phosphate dehydrogenase [NAD(+)], cytoplasmic (GPD1, P21695); 1-Acyl-sn-glycerol-3-phosphate acyltransferase epsilon (AGPAT5, Q9NUQ2); Phosphatidate cytidylyltransferase 2 (CDS2, O95674); CDP-diacylglycerol--glycerol-3-phosphate 3-phosphatidyltransferase, mitochondrial (PGS1, Q32NB8); Phosphatidylglycerophosphatase and protein-tyrosine phosphatase 1 (PTPMT1, Q8WUK0); Cardiolipin synthase (CRLS1, Q9UJA2); Glycerol-3-phosphate acyltransferase

## Genes in the diagram
GPAM

## Metabolites
Anteisoheptadecanoyl-CoA; Anteisotridecanoyl-CoA; CDP-DG(a-13:0/a-17:0); CDP-DG(i-21:0/i-14:0); Coenzyme A; Cytidine monophosphate; Cytidine triphosphate; Dihydroxyacetone phosphate; Glycerol 3-phosphate; Hydrogen Ion; LysoPA(a-13:0/0:0); NAD; NADH; PA(a-13:0/a-17:0); PG(16:0/16:0); PGP(a-13:0/a-17:0); Phosphate; Pyrophosphate; Water

## References
PMID 16678169, PMID 21173190, PMID 22409430, PMID 16460752, PMID 24549054, PMID 7772607, PMID 14702039, PMID 17974005